Pathway: Biotin metabolism - Streptococcus parasanguinis FW213
KEGG pathway scf00780
Organism: Streptococcus parasanguinis FW213 (Prokaryotes > Bacteria > Bacilli > Streptococcus)
The steps and any description are KEGG's general ones. This genome's genes are matched to them by orthology.
Class: Metabolism > Metabolism of cofactors and vitamins

Biotin (vitamin H or vitamin B7) is the essential cofactor of biotin-dependent carboxylases, such as pyruvate carboxylase and acetyl-CoA carboxylase. Mammals cannot synthesize biotin, while in bacteria, fungi, and plants it is synthesized from pimelate thioester through different pathways. In E. coli and many organisms, pimelate thioester is derived from malonyl-ACP. The pathway starts with the methylation to malonyl-ACP methyl ester, followed by the fatty acid chain elongation cycle to form pimeloyl-ACP methyl ester, which is then demethylated to form pimeloyl-ACP. Pimeloyl-ACP is converted to biotin through the final four steps in the biotin bicyclic ring assembly, which are conserved among biotin-producing organisms. In B. subtilis, biotin is derived from pimeloyl-ACP formed by oxidative cleavage of long-chain acyl-ACPs. Some bacteria synthesize biotin from pimeloyl-CoA derived from pimelate. Biotin is covalently attached to biotin-dependent carboxylase by biotin protein ligase, also known as holocarboxylase synthase in mammals, to form an active holocarboxylase. After degradation of the biotinylated carboxylase into biocytin, it is further degraded by biotinidase to release free biotin, which is recycled in holocarboxylase synthesis. Biotin is catabolized by beta-oxidation of the valeric acid side chain or oxidation of sulfur in the heterocyclic ring.

## Pimeloyl-ACP biosynthesis, BioC-BioH pathway, malonyl-ACP => pimeloyl-ACP (module M00572, partly present)
Step 1: Malonyl-[acyl-carrier protein] => Malonyl-[acp] methyl ester. Reaction R09543. No gene is listed for this step.
Step 2: Malonyl-[acp] methyl ester => 3-Ketoglutaryl-[acp] methyl ester. Malonyl-[acp] methyl ester + Malonyl-[acyl-carrier protein] <=> 3-Ketoglutaryl-[acp] methyl ester + CO2 + Acyl-carrier protein (R10115, EC 2.3.1.179). Catalysed by 3-oxoacyl-[acyl-carrier-protein] synthase II: fabF (Spaf_0158).
Step 3: 3-Ketoglutaryl-[acp] methyl ester => 3-Hydroxyglutaryl-[acp] methyl ester. 3-Ketoglutaryl-[acp] methyl ester + NADPH + H+ <=> 3-Hydroxyglutaryl-[acp] methyl ester + NADP+ (R10116, EC 1.1.1.100). Catalysed by 3-oxoacyl-[acyl-carrier protein] reductase: fabG2 (Spaf_0663), fabG (Spaf_0157).
Step 4: 3-Hydroxyglutaryl-[acp] methyl ester => Enoylglutaryl-[acp] methyl ester. 3-Hydroxyglutaryl-[acp] methyl ester <=> Enoylglutaryl-[acp] methyl ester + H2O (R10117, EC 4.2.1.59). Catalysed by 3-hydroxyacyl-[acyl-carrier-protein] dehydratase: fabZ (Spaf_0160).
Step 5: Enoylglutaryl-[acp] methyl ester => Glutaryl-[acp] methyl ester. Reaction R10118. No gene is listed for this step.
Step 6: Glutaryl-[acp] methyl ester => 3-Ketopimeloyl-[acp] methyl ester. Glutaryl-[acp] methyl ester + Malonyl-[acyl-carrier protein] <=> 3-Ketopimeloyl-[acp] methyl ester + CO2 + Acyl-carrier protein (R10119, EC 2.3.1.179). Catalysed by 3-oxoacyl-[acyl-carrier-protein] synthase II: fabF.
Step 7: 3-Ketopimeloyl-[acp] methyl ester => 3-Hydroxypimeloyl-[acp] methyl ester. 3-Ketopimeloyl-[acp] methyl ester + NADPH + H+ <=> 3-Hydroxypimeloyl-[acp] methyl ester + NADP+ (R10120, EC 1.1.1.100). Catalysed by 3-oxoacyl-[acyl-carrier protein] reductase: fabG2, fabG.
Step 8: 3-Hydroxypimeloyl-[acp] methyl ester => Enoylpimeloyl-[acp] methyl ester. 3-Hydroxypimeloyl-[acp] methyl ester <=> Enoylpimeloyl-[acp] methyl ester + H2O (R10121, EC 4.2.1.59). Catalysed by 3-hydroxyacyl-[acyl-carrier-protein] dehydratase: fabZ.
Step 9: Enoylpimeloyl-[acp] methyl ester => Pimeloyl-[acyl-carrier protein] methyl ester. Reaction R10122. No gene is listed for this step.
Step 10: Pimeloyl-[acyl-carrier protein] methyl ester => Pimeloyl-[acyl-carrier protein]. Reaction R09725. No gene is listed for this step.

## Further reactions
* Biotin => Biotinyl-5'-AMP. ATP + Biotin <=> Diphosphate + Biotinyl-5'-AMP (R01074, EC 6.3.4.15). Catalysed by BirA family transcriptional regulator, biotin operon repressor / biotin---[acetyl-CoA-carboxylase] ligase: birA (Spaf_1324).
* Biotinyl-5'-AMP => Holo-[carboxylase]. Biotinyl-5'-AMP + Apo-[carboxylase] <=> AMP + Holo-[carboxylase] (R05145, EC 6.3.4.15). Catalysed by BirA family transcriptional regulator, biotin operon repressor / biotin---[acetyl-CoA-carboxylase] ligase: birA.

## Compounds on the reference map, across all species
L-Lysine; Urea; Biotin; 7,8-Diaminononanoate; Pimeloyl-CoA; 8-Amino-7-oxononanoate; Malonyl-[acyl-carrier protein]; Biotinyl-CoA; Dethiobiotin; Pimelate; Biocytin; Biotinyl-5'-AMP; Holo-[carboxylase]; Malonyl-[acp] methyl ester; Pimeloyl-[acyl-carrier protein]; Pimeloyl-[acyl-carrier protein] methyl ester; 3-Ketoglutaryl-[acp] methyl ester; 3-Hydroxyglutaryl-[acp] methyl ester; Enoylglutaryl-[acp] methyl ester; Glutaryl-[acp] methyl ester; 3-Ketopimeloyl-[acp] methyl ester; 3-Hydroxypimeloyl-[acp] methyl ester; Enoylpimeloyl-[acp] methyl ester; Bisnorbiotin; Tetranorbiotin; Biotin sulfoxide; Biotin sulfone; Long-chain acyl-[acyl-carrier protein]; 8-Amino-7-(carboxyamino)nonanoate

## Related pathways
* Fatty acid biosynthesis
